1383068.3 (emmamglass/PATHGENN): D-Alanine metabolism
Organism: Campylobacter jejuni subsp. jejuni 00-2544
3 reactions and 4 genes.
The model file names no subsystems; reactions are grouped by the subsystem or pathway that their identifiers have in BiGG, VMH, KEGG or MetaCyc, so a group may be only a fragment of its pathway.
Identifiers like cjej:N564_00777 are KEGG genes, often of other species, which seem to stand in for this genome's matching genes.

- L-Alanine ⇌ D-Alanine in the cytosol. ALAR (EC 5.1.1.1), encoded by cje:Cj0905c.
- ATP + 2 D-Alanine → ADP + Phosphate + H+ + Ala-Ala in the cytosol. ALAALAr (EC 6.3.2.4), encoded by cjej:N564_00777.
- (Ribitol phosphate)n + ATP + D-Alanine ⇌ O-D-Alanyl-poly(ribitol phosphate) + PPi + AMP + H+ in the cytosol. D-Alanine:poly(ribitol phosphate) ligase (AMP-forming) (EC 6.1.1.13), encoded by cjb:BN148_1307 or cff:CFF8240_1464.